Mada106 (Talon-Jost/SynCom): L-phenylalanine degradation VI (Stickland reaction)
Organism: an organism or community that the file does not name
6 reactions and 6 genes.

reaction | equation | compartment | EC | gene rule | PMID
L-Tryptophan:2-oxoglutarate aminotransferase | 2-Oxoglutarate + L-Tryptophan <-> L-Glutamate + Indolepyruvate | cytosol | 2.6.1.1, 2.6.1.57, 2.6.1.27 | gnl_DSMZ_unitig_0_quiver_consensus_525012_523801 | -
L-Phenylalanine:2-oxoglutarate aminotransferase | 2-Oxoglutarate + L-Phenylalanine <-> L-Glutamate + Phenylpyruvate | cytosol | 2.6.1.1, 2.6.1.57, 2.6.1.27 | gnl_DSMZ_unitig_0_quiver_consensus_525012_523801 | -
5-Hydroxy-L-tryptophan:2-oxoglutarate aminotransferase | 2-Oxoglutarate + 5-Hydroxy-L-tryptophan <-> L-Glutamate + 5-Hydroxyindolepyruvate | cytosol | 2.6.1.1, 2.6.1.57, 2.6.1.27 | gnl_DSMZ_unitig_0_quiver_consensus_525012_523801 | -
3-(aryl)acrylate reductase | (E)-Cinnamate + ETF-Reduced -> H+ + ETF-Oxidized + Phenylpropanoate | cytosol | 1.3.8.15 | gnl_DSMZ_unitig_0_quiver_consensus_2143555_2142407 or gnl_DSMZ_unitig_0_quiver_consensus_2304169_2303027 or gnl_DSMZ_unitig_0_quiver_consensus_2328970_2327789 or gnl_DSMZ_unitig_0_quiver_consensus_334719_333613 or gnl_DSMZ_unitig_0_quiver_consensus_690165_691319 | -
3-(aryl)acrylate reductase | ETF-Reduced + (2E)-3-(1H-indol-3-yl)prop-2-enoate -> H+ + ETF-Oxidized + 3-(1H-indol-3-yl)propanoate | cytosol | 1.3.8.15 | gnl_DSMZ_unitig_0_quiver_consensus_2143555_2142407 or gnl_DSMZ_unitig_0_quiver_consensus_2304169_2303027 or gnl_DSMZ_unitig_0_quiver_consensus_2328970_2327789 or gnl_DSMZ_unitig_0_quiver_consensus_334719_333613 or gnl_DSMZ_unitig_0_quiver_consensus_690165_691319 | -
3-(aryl)acrylate reductase | 4-Coumarate + ETF-Reduced -> H+ + ETF-Oxidized + Phloretate | cytosol | 1.3.8.15 | gnl_DSMZ_unitig_0_quiver_consensus_2143555_2142407 or gnl_DSMZ_unitig_0_quiver_consensus_2304169_2303027 or gnl_DSMZ_unitig_0_quiver_consensus_2328970_2327789 or gnl_DSMZ_unitig_0_quiver_consensus_334719_333613 or gnl_DSMZ_unitig_0_quiver_consensus_690165_691319 | -